# Cardiolipin Biosynthesis CL(18:0/18:1(11Z)/18:1(11Z)/20:1(11Z)) (SMP0081357, PW082373)

Organism: Arabidopsis thaliana
Category: Metabolite Pathway / Metabolic

## Description
Cardiolipin (CL) is an important component of the inner mitochondrial membrane, and it is essential for the optimal function of numerous enzymes that are involved in mitochondrial energy metabolism (Wikipedia). Cardiolipin biosynthesis occurs mainly in the mitochondria. All membrane-localized enzymes are coloured dark green in the image. First, dihydroxyacetone phosphate (or glycerone phosphate) from glycolysis is used by the chloroplastic enzyme glycerol-3-phosphate dehydrogenase [NAD(+)] to synthesize sn-glycerol 3-phosphate. Second, the mitochondrial enzyme glycerol-3-phosphate acyltransferase esterifies an acyl-group to the sn-1 position of sn-glycerol 3-phosphate to form 1-acyl-sn-glycerol 3-phosphate (lysophosphatidic acid or LPA). Third, the enzyme 1-acyl-sn-glycerol-3-phosphate acyltransferase converts LPA into phosphatidic acid (PA or 1,2-diacyl-sn-glycerol 3-phosphate) by esterifying an acyl-group to the sn-2 position of the glycerol backbone. PA is then transferred to the inner mitochondrial membrane to continue cardiolipin synthesis. Fourth, magnesium-dependent phosphatidate cytidylyltransferase catalyzes the conversion of PA into CDP-diacylglycerol. Fifth, CDP-diacylglycerol--glycerol-3-phosphate 3-phosphatidyltransferase synthesizes phosphatidylglycerophosphate (PGP). Sixth, phosphatidylglycerophosphatase and protein-tyrosine phosphatase dephosphorylates PGP to form phosphatidylglycerol (PG). Last, cardiolipin synthase catalyzes the synthesis of cardiolipin by transferring a phosphatidyl group from a second CDP-diacylglycerol to PG. It requires a divalent metal cation cofactor.

## Proteins
Cardiolipin synthase (CMP-forming), mitochondrial (CLS, Q93YW7); Phosphatidate cytidylyltransferase 1 (CDS1, O04928); 1-acyl-sn-glycerol-3-phosphate acyltransferase 3 (LPAT3, Q9SYC8); Putative dual specificity protein phosphatase DSP8 (AT2G35680, Q9ZQP1); glycerol-3-phosphate acyltransferase 1 (GPAT1, Q9SHJ5); CDP-diacylglycerol--glycerol-3-phosphate 3-phosphatidyltransferase 1, chloroplastic (PGP1, O80952); Glycerol-3-phosphate dehydrogenase [NAD(+)] 1, chloroplastic (DHAPRD, Q9SCX9)

## Metabolites
CDP-DG(18:0/18:1(11Z)); CDP-DG(18:1(11Z)/20:1(11Z)); CL(18:0/18:1(11Z)/18:1(11Z)/20:1(11Z)); Coenzyme A; Cytidine monophosphate; Cytidine triphosphate; Dihydroxyacetone phosphate; Glycerol 3-phosphate; Hydrogen Ion; LPA(18:0/0:0); NAD; NADH; PA(18:0/18:1(11Z)); PG(18:0/18:1(11Z)); PGP(18:0/18:1(11Z)); Phosphate; Pyrophosphate; Stearoyl-CoA; Water; cis-Vaccenoyl-CoA

## Reactions
1. NADH + Dihydroxyacetone phosphate + Hydrogen Ion => NAD + Glycerol 3-phosphate; catalysed by Glycerol-3-phosphate dehydrogenase [NAD(+)], chloroplastic (DHAPRD)
2. Stearoyl-CoA + Glycerol 3-phosphate => Coenzyme A + LPA(18:0/0:0); catalysed by glycerol-3-phosphate acyltransferase 1 (GPAT1)
3. LPA(18:0/0:0) + cis-Vaccenoyl-CoA => Coenzyme A + PA(18:0/18:1(11Z)); catalysed by 1-acyl-sn-glycerol-3-phosphate acyltransferase 3 (LPAT3)
4. Transport: PA(18:0/18:1(11Z)) [Mitochondrial Outer Membrane] => PA(18:0/18:1(11Z)) [Mitochondrial Inner Membrane]
5. Cytidine triphosphate + PA(18:0/18:1(11Z)) => CDP-DG(18:0/18:1(11Z)) + Pyrophosphate; catalysed by Phosphatidate cytidylyltransferase 1 (CDS1); EC 2.7.7.41
6. CDP-DG(18:0/18:1(11Z)) + Glycerol 3-phosphate => Cytidine monophosphate + PGP(18:0/18:1(11Z)); catalysed by CDP-diacylglycerol--glycerol-3-phosphate 3-phosphatidyltransferase 1, chloroplastic (PGP1); EC 2.7.8.5
7. Water + PGP(18:0/18:1(11Z)) => PG(18:0/18:1(11Z)) + Phosphate; catalysed by Putative dual specificity protein phosphatase DSP8 (AT2G35680)
8. PG(18:0/18:1(11Z)) + CDP-DG(18:1(11Z)/20:1(11Z)) => CL(18:0/18:1(11Z)/18:1(11Z)/20:1(11Z)) + Cytidine monophosphate; catalysed by Cardiolipin synthase (CMP-forming), mitochondrial (CLS)

## Linked pathways
Glycolysis via Dihydroxyacetone phosphate

## References
PMID 22409430, PMID 22303259, PMID 9628582, PMID 27862469, PMID 14593172, PMID 12897259, PMID 11130712, PMID 14993207, PMID 9085581, PMID 12068104, PMID 10617197